Pseudomonas_aeruginosa_SPT18_SEED_model (liaochen1988/Source_code_for_Pseudomonas_Metabolomics_Paper): Fatty acid biosynthesis
Organism: Pseudomonas aeruginosa
23 reactions and 16 genes.
The model file names no subsystems; reactions are grouped by the subsystem or pathway that their identifiers have in BiGG, VMH, KEGG or MetaCyc, so a group may be only a fragment of its pathway.

1. Dodecanoyl acyl carrier protein malonyl CoA C acyltransferasedecarboxylating oxoacyl and enoyl reducing (rxn05324_c0), EC 1.3.1.9, 2.3.1.86
   NADH + 2 H+ + (2E)-Dodecenoyl-[acp] => NAD + Dodecanoyl-ACP  (cytosol_0)
   Genes: fig|287.6646.peg.3822

2. dodecanoyl acyl carrier protein malonyl acyl carrier protein C acyltransferase decarboxylating (rxn05345_c0), EC 2.3.1.179, 2.3.1.180, 2.3.1.41
   Dodecanoyl-ACP + Malonyl-acyl-carrierprotein- => CO2 + 3-oxotetradecanoyl-acp + ACP  (cytosol_0)
   Genes: ((fig|287.6646.peg.2184 or fig|287.6646.peg.4370) and fig|287.6646.peg.1758) or fig|287.6646.peg.4125

3. Acyl carrier protein acetyltransferase (rxn05458_c0)
   CoA + H+ + hexadecanoyl-acp <=> Palmitoyl-CoA + ACP  (cytosol_0)
   Genes: fig|287.6646.peg.2180 or fig|287.6646.peg.235

4. Malonyl CoA acyl carrier protein S malonyltransferase (rxn05465_c0), EC 2.3.1.39, 2.3.1.85, 2.3.1.86
   H+ + Malonyl-CoA + ACP <=> CoA + Malonyl-acyl-carrierprotein-  (cytosol_0)
   Genes: fig|287.6646.peg.2180 or fig|287.6646.peg.235

5. butyryl acyl carrier protein malonyl acyl carrier protein C acyltransferase decarboxylating (rxn05346_c0), EC 2.3.1.179, 2.3.1.180, 2.3.1.41
   Butyryl-ACP + Malonyl-acyl-carrierprotein- => CO2 + 3-Oxohexanoyl-[acp] + ACP  (cytosol_0)
   Genes: (fig|287.6646.peg.1758 and (fig|287.6646.peg.2184 or fig|287.6646.peg.4370)) or fig|287.6646.peg.4125

6. fatty-acyl-ACP hydrolase (rxn08438_c0), EC 3.1.2.-, 3.1.2.14
   H2O + Octanoyl-ACP <=> H+ + octanoate + ACP  (cytosol_0)
   Genes: fig|287.6646.peg.1454

7. acetyl-CoA:[acyl-carrier-protein] S-acetyltransferase (rxn05349_c0), EC 2.3.1.179, 2.3.1.180, 2.3.1.38
   Acetyl-CoA + ACP <=> CoA + Acetyl-ACP  (cytosol_0)
   Genes: (fig|287.6646.peg.4370 or fig|287.6646.peg.2184) and fig|287.6646.peg.1758

8. Acyl acyl carrier protein malonyl acyl carrier protein C acyltransferase decarboxylating (rxn05347_c0), EC 2.3.1.179, 2.3.1.180, 2.3.1.41
   Malonyl-acyl-carrierprotein- + Acetyl-ACP => CO2 + Acetoacetyl-ACP + ACP  (cytosol_0)
   Genes: (fig|287.6646.peg.1758 and (fig|287.6646.peg.2184 or fig|287.6646.peg.4370)) or fig|287.6646.peg.4125

9. fatty-acyl-ACP hydrolase (rxn08433_c0), EC 3.1.2.-, 3.1.2.14
   H2O + Decanoyl-ACP <=> H+ + Decanoate + ACP  (cytosol_0)
   Genes: fig|287.6646.peg.1454

10. hexanoyl acyl carrier protein malonyl acyl carrier protein C acyltransferase decarboxylating (rxn05350_c0), EC 2.3.1.179, 2.3.1.180, 2.3.1.41
   H+ + Hexanoyl-ACP + Malonyl-acyl-carrierprotein- => CO2 + 3-oxooctanoyl-acp + ACP  (cytosol_0)
   Genes: (fig|287.6646.peg.1758 and (fig|287.6646.peg.2184 or fig|287.6646.peg.4370)) or fig|287.6646.peg.4125

11. Decanoyl acyl carrier protein malonyl acyl carrier protein C acyltransferase decarboxylating (rxn05348_c0), EC 2.3.1.179, 2.3.1.180, 2.3.1.41
   Decanoyl-ACP + Malonyl-acyl-carrierprotein- => CO2 + 3-oxododecanoyl-acp + ACP  (cytosol_0)
   Genes: (fig|287.6646.peg.1758 and (fig|287.6646.peg.2184 or fig|287.6646.peg.4370)) or fig|287.6646.peg.4125

12. Tetradecanoyl acyl carrier protein malonyl acyl carrier protein C acyltransferase decarboxylating (rxn05344_c0), EC 2.3.1.179, 2.3.1.180, 2.3.1.41
   Myristoyl-ACP + Malonyl-acyl-carrierprotein- => CO2 + 3-oxohexadecanoyl-acp + ACP  (cytosol_0)
   Genes: (fig|287.6646.peg.1758 and (fig|287.6646.peg.2184 or fig|287.6646.peg.4370)) or fig|287.6646.peg.4125

13. Octanoyl acyl carrier protein malonyl acyl carrier protein C acyltransferase decarboxylating (rxn05343_c0), EC 2.3.1.179, 2.3.1.180, 2.3.1.41
   Octanoyl-ACP + Malonyl-acyl-carrierprotein- => CO2 + 3-oxodecanoyl-acp + ACP  (cytosol_0)
   Genes: ((fig|287.6646.peg.2184 or fig|287.6646.peg.4370) and fig|287.6646.peg.1758) or fig|287.6646.peg.4125

14. Decanoyl acyl carrier protein malonyl CoA C acyltransferasedecarboxylating oxoacyl and enoyl reducing (rxn05327_c0), EC 1.3.1.9, 2.3.1.86
   NADH + 2 H+ + (2E)-Decenoyl-[acp] => NAD + Decanoyl-ACP  (cytosol_0)
   Genes: fig|287.6646.peg.3822

15. Butyryl acyl carrier protein malonyl CoA C acyltransferasedecarboxylating oxoacyl and enoyl reducing (rxn05322_c0), EC 1.3.1.9, 2.3.1.86
   NADH + 2 H+ + But-2-enoyl-[acyl-carrier protein] => NAD + Butyryl-ACP  (cytosol_0)
   Genes: fig|287.6646.peg.3822

16. rxn07579 (rxn07579_c0), EC 1.3.1.-, 1.3.1.9
   NADH + H+ + (2E)-Octadecenoyl-[acp] <=> NAD + Stearoyl-[acyl-carrier protein]  (cytosol_0)
   Genes: fig|287.6646.peg.3822

17. Octanoyl acyl carrier protein malonyl CoA C acyltransferasedecarboxylating oxoacyl and enoyl reducing (rxn05325_c0), EC 1.3.1.9, 2.3.1.86
   NADH + H+ + (2E)-Octenoyl-[acp] => NAD + Octanoyl-ACP  (cytosol_0)
   Genes: fig|287.6646.peg.3822

18. Palmitate:CoA ligase (AMP-forming) (rxn00947_c0), EC 6.2.1.3
   ATP + CoA + Palmitate => PPi + AMP + H+ + Palmitoyl-CoA  (cytosol_0)
   Genes: (fig|287.6646.peg.1796 or fig|287.6646.peg.4117 or fig|287.6646.peg.1797 or fig|287.6646.peg.1187) or fig|287.6646.peg.2973

19. Acetyl-CoA:carbon-dioxide ligase (ADP-forming) (rxn00533_c0), EC 6.4.1.2
   ATP + Acetyl-CoA + H2CO3 <=> ADP + Phosphate + H+ + Malonyl-CoA  (cytosol_0)
   Genes: (fig|287.6646.peg.563 or fig|287.6646.peg.3432) or fig|287.6646.peg.562

20. Hexadecanoyl acyl carrier protein malonyl CoA C acyltransferasedecarboxylating oxoacyl and enoyl reducing (rxn05328_c0), EC 1.3.1.9, 2.3.1.86
   NADH + H+ + (2E)-Hexadecenoyl-[acp] => NAD + hexadecanoyl-acp  (cytosol_0)
   Genes: fig|287.6646.peg.3822

21. Tetradecanoyl acyl carrier protein malonyl CoA C acyltransferasedecarboxylating oxoacyl and enoyl reducing (rxn05323_c0), EC 1.3.1.9, 2.3.1.86
   NAD + Myristoyl-ACP <=> NADH + 2 H+ + (2E)-Tetradecenoyl-[acp]  (cytosol_0)
   Genes: fig|287.6646.peg.3822

22. (3R)-3-Hydroxypalmitoyl-[acyl-carrier-protein] hydro-lyase (rxn05335_c0), EC 2.3.1.85, 2.3.1.86, 4.2.1.59
   (2E)-Tetradecenoyl-[acp] + H2O => HMA  (cytosol_0)
   Genes: unknown gene

23. Hexanoyl acyl carrier protein malonyl CoA C acyltransferasedecarboxylating oxoacyl and enoyl reducing (rxn05326_c0), EC 1.3.1.9, 2.3.1.86
   NADH + H+ + (2E)-Hexenoyl-[acp] => NAD + Hexanoyl-ACP  (cytosol_0)
   Genes: fig|287.6646.peg.3822